AGORA 1.03 Listeria grayi DSM 20601: ROS detoxification
Organism: Listeria grayi DSM 20601
3 reactions and 4 genes.

1. Superoxide Dismutase (SPODM), EC 1.15.1.1
   2 proton + 2 superoxide → Hydrogen peroxide + O2  (cytosol)
   Genes: 525367.9.peg.459

2. hydrogen peroxide reductase (thioredoxin) (THIORDXi), EC 1.11.1.15, 1.11.1.16
   Hydrogen peroxide + Reduced thioredoxin → 2 Water + Oxidized thioredoxin  (cytosol)
   Genes: 525367.9.peg.134 or 525367.9.peg.1933

3. Hydrogen-Peroxide:Hydrogen-Peroxide Oxidoreductase Ec:1.11.1.6 (r0010)
   2 Hydrogen peroxide → 2 Water + O2  (cytosol)
   Genes: 525367.9.peg.1919

Genes: 525367.9.peg.459, 525367.9.peg.134, 525367.9.peg.1933, 525367.9.peg.1919